A KEGG organism pathway
Organism: Staphylococcus aureus subsp. aureus USA300_TCH1516 (CA-MRSA) (Prokaryotes > Bacteria > Bacilli > Staphylococcus)
Genes are placed on KEGG's reference pathway by orthology. The organism may not use every step.

Reaction sequence 1
1) alpha-D-Glucose => alpha-D-Glucose 6-phosphate. ATP + alpha-D-Glucose <=> ADP + alpha-D-Glucose 6-phosphate (R01786, EC 2.7.1.2). Catalysed by glucokinase: glcK (USA300HOU_1549).
2) alpha-D-Glucose 6-phosphate <=> D-Glucose 1-phosphate. D-Glucose 1-phosphate <=> alpha-D-Glucose 6-phosphate (R00959, EC 5.4.2.2). Catalysed by phosphoglucomutase: USA300HOU_2482.
3) D-Glucose 1-phosphate <=> UDP-glucose. UTP + D-Glucose 1-phosphate <=> Diphosphate + UDP-glucose (R00289, EC 2.7.7.9). Catalysed by UTP--glucose-1-phosphate uridylyltransferase: galU (USA300HOU_2489).

Reaction sequence 2 (genes listed for only part of it)
1) D-Fructose 6-phosphate => D-Glucosamine 6-phosphate. L-Glutamine + D-Fructose 6-phosphate <=> L-Glutamate + D-Glucosamine 6-phosphate (R00768, EC 2.6.1.16). Catalysed by glutamine---fructose-6-phosphate transaminase (isomerizing): glmS (USA300HOU_2145).
2) D-Glucosamine 6-phosphate <=> alpha-D-Glucosamine 1-phosphate. alpha-D-Glucosamine 1-phosphate <=> D-Glucosamine 6-phosphate (R02060, EC 5.4.2.10). Catalysed by phosphoglucosamine mutase: glmM (USA300HOU_2151).
3) alpha-D-Glucosamine 1-phosphate => N-Acetyl-alpha-D-glucosamine 1-phosphate. Reaction R05332. No gene is listed for this step.
4) N-Acetyl-alpha-D-glucosamine 1-phosphate => UDP-N-acetyl-alpha-D-glucosamine. Reaction R00416. No gene is listed for this step.
5) UDP-N-acetyl-alpha-D-glucosamine => UDP-N-acetyl-3-(1-carboxyvinyl)-D-glucosamine. Phosphoenolpyruvate + UDP-N-acetyl-alpha-D-glucosamine <=> UDP-N-acetyl-3-(1-carboxyvinyl)-D-glucosamine + Orthophosphate (R00660, EC 2.5.1.7). Catalysed by UDP-N-acetylglucosamine 1-carboxyvinyltransferase: murA (USA300HOU_2090), murZ (USA300HOU_2112).
6) UDP-N-acetyl-3-(1-carboxyvinyl)-D-glucosamine => UDP-N-acetylmuramate. UDP-N-acetylmuramate + NAD+ <=> UDP-N-acetyl-3-(1-carboxyvinyl)-D-glucosamine + NADH + H+ (R03191, EC 1.3.1.98). Catalysed by UDP-N-acetylmuramate dehydrogenase: murB (USA300HOU_0764). Alternatively: UDP-N-acetylmuramate + NADP+ <=> UDP-N-acetyl-3-(1-carboxyvinyl)-D-glucosamine + NADPH + H+ (R03192, EC 1.3.1.98). Catalysed by UDP-N-acetylmuramate dehydrogenase: murB.

Further reactions
D-Fructose 6-phosphate <=> D-Mannose 6-phosphate. D-Mannose 6-phosphate <=> D-Fructose 6-phosphate (R00772, EC 5.3.1.8). Catalysed by mannose-6-phosphate isomerase: manA1 (USA300HOU_2132), manA2 (USA300HOU_2642).
UDP-glucose <=> UDP-alpha-D-galactose (R00291, EC 5.1.3.2). Catalysed by UDP-glucose 4-epimerase: galE (USA300HOU_0140).
D-Glucosamine 6-phosphate => D-Fructose 6-phosphate. D-Glucosamine 6-phosphate + H2O <=> D-Fructose 6-phosphate + Ammonia (R00765, EC 3.5.99.6). Catalysed by glucosamine-6-phosphate deaminase: nagB (USA300HOU_0563).
UDP-N-acetyl-alpha-D-glucosamine <=> UDP-N-acetyl-D-mannosamine (R00420, EC 5.1.3.14). Catalysed by UDP-N-acetylglucosamine 2-epimerase (non-hydrolysing): cap5P (USA300HOU_0178), mnaA (USA300HOU_2101).
N-Acetyl-D-mannosamine 6-phosphate <=> N-Acetyl-D-glucosamine 6-phosphate. N-Acetyl-D-glucosamine 6-phosphate <=> N-Acetyl-D-mannosamine 6-phosphate (R02087, EC 5.1.3.9). Catalysed by N-acylglucosamine-6-phosphate 2-epimerase: nanE (USA300HOU_0338).
N-Acetyl-D-glucosamine 6-phosphate => D-Glucosamine 6-phosphate. N-Acetyl-D-glucosamine 6-phosphate + H2O <=> D-Glucosamine 6-phosphate + Acetate (R02059, EC 3.5.1.25). Catalysed by N-acetylglucosamine-6-phosphate deacetylase: nagA (USA300HOU_0724).
N-Acetyl-D-glucosamine => N-Acetyl-D-glucosamine 6-phosphate. Protein N(pi)-phospho-L-histidine + N-Acetyl-D-glucosamine <=> Protein histidine + N-Acetyl-D-glucosamine 6-phosphate (R05199, EC 2.7.1.193). Catalysed by sugar PTS system EIIA component: USA300HOU_1359; N-acetylglucosamine PTS system EIICBA or EIICB component: USA300HOU_1715.
N-Acetylmuramic acid 6-phosphate <=> N-Acetyl-D-glucosamine 6-phosphate. (R)-Lactate + N-Acetyl-D-glucosamine 6-phosphate <=> N-Acetylmuramic acid 6-phosphate + H2O (R08555, EC 4.2.1.126). Catalysed by N-acetylmuramic acid 6-phosphate etherase: USA300HOU_0205.
N-Acetylmuramate => N-Acetylmuramic acid 6-phosphate. N-Acetylmuramate + Protein N(pi)-phospho-L-histidine <=> N-Acetylmuramic acid 6-phosphate + Protein histidine (R08559, EC 2.7.1.192). Catalysed by sugar PTS system EIIA component: USA300HOU_1359.
alpha-D-Glucose 6-phosphate <=> beta-D-Fructose 6-phosphate (R02740, EC 5.3.1.9). Catalysed by glucose-6-phosphate isomerase: pgi (USA300HOU_0921).
alpha-D-Glucose 6-phosphate <=> D-Fructose 6-phosphate (R13199, EC 5.3.1.9). Catalysed by glucose-6-phosphate isomerase: pgi.
D-Fructose => D-Fructose 6-phosphate. ATP + D-Fructose <=> ADP + D-Fructose 6-phosphate (R00760, EC 2.7.1.4). Catalysed by fructokinase: frk (USA300HOU_2037).
D-Glucose => alpha-D-Glucose 6-phosphate. Protein N(pi)-phospho-L-histidine + D-Glucose <=> Protein histidine + alpha-D-Glucose 6-phosphate (R02738, EC 2.7.1.199). Catalysed by sugar PTS system EIIA component: USA300HOU_1359; maltose/glucose PTS system EIICB component: USA300HOU_0252; glucose PTS system EIICBA or EIICB component: USA300HOU_0203, ptsG (USA300HOU_2530).

Compounds on the reference map, across all species
UDP-glucose; D-Glucose; UDP-N-acetyl-alpha-D-glucosamine; UDP-alpha-D-galactose; D-Fructose 6-phosphate; D-Fructose; GDP-mannose; D-Glucose 1-phosphate; CMP-N-acetylneuraminate; N-Acetyl-D-glucosamine; D-Mannose; UDP-glucuronate; D-Xylose; UDP-D-xylose; D-Glucuronate; UDP-N-acetyl-D-galactosamine; D-Arabinose; L-Arabinose; alpha-D-Glucose; N-Acetylneuraminate; D-Mannose 6-phosphate; GDP-L-fucose; D-Glucosamine; D-Galacturonate; D-Glucosamine 6-phosphate; N-Acetyl-D-glucosamine 6-phosphate; GDP-glucose; alpha-D-Galactose 1-phosphate; Chitin; ADP-glucose; CDP-glucose; UDP-D-galacturonate; D-Mannose 1-phosphate; N-Acetyl-D-mannosamine; alpha-D-Glucose 6-phosphate; Pectin; Chitosan; UDP-L-arabinose; GDP-D-mannuronate; alpha-D-Galactose; Ferricytochrome b5; Ferrocytochrome b5; L-Fucose; UDP-N-acetylmuramate; N-Acetyl-D-galactosamine; UDP-N-acetyl-D-mannosamine; CDP-4-dehydro-6-deoxy-D-glucose; GDP-4-dehydro-6-deoxy-D-mannose; UDP-apiose; Chitobiose; CDP-abequose; UDP-L-rhamnose; GDP-L-galactose; 1,4-beta-D-Xylan; Arabinan; N-Acetylmuramate; GDP-6-deoxy-D-talose; L-Fucose 1-phosphate; GDP-6-deoxy-D-mannose; N-Glycoloyl-neuraminate; CDP-3,6-dideoxy-D-glucose; CDP-3,6-dideoxy-D-mannose; CMP-N-glycoloylneuraminate; UDP-alpha-D-galactofuranose; beta-L-Arabinose 1-phosphate; 1-Phospho-alpha-D-galacturonate; UDP-4-dehydro-6-deoxy-D-glucose; N-Acetyl-D-mannosamine 6-phosphate; CDP-4-dehydro-3,6-dideoxy-D-glucose; N-Acetyl-alpha-D-glucosamine 1-phosphate; UDP-N-acetyl-2-amino-2-deoxy-D-glucuronate; UDP-2-acetamido-4-dehydro-2,6-dideoxyglucose; UDP-2-acetamido-4-amino-2,4,6-trideoxy-alpha-D-glucose; UDP-N-acetyl-3-(1-carboxyvinyl)-D-glucosamine; D-Glucuronate 1-phosphate; D-Glucosaminide; alpha-D-Glucosamine 1-phosphate; UDP-N-acetyl-D-mannosaminouronate; N-Acetylneuraminate 9-phosphate; D-Galactosamine 6-phosphate; UDP-6-sulfoquinovose; UDP-N-acetyl-D-galactosaminuronic acid; GDP-L-gulose; UDP-L-Ara4N; UDP-L-Ara4FN; UDP-L-Ara4O; Undecaprenyl phosphate alpha-L-Ara4FN; Undecaprenyl phosphate alpha-L-Ara4N; alpha-D-Arabinopyranose 1-phosphate; N-Acetylmuramic acid 6-phosphate; GDP-D-arabinopyranose; CDP-4-dehydro-3,6-dideoxy-D-glucose epimer; CDP-ascarylose; UDP-4-keto-rhamnose; N-Acetyl-alpha-D-galactosamine 1-phosphate; UDP-L-arabinofuranose; UDP-2,3-diacetamido-2,3-dideoxy-alpha-D-glucuronate; UDP-2,3-diacetamido-2,3-dideoxy-alpha-D-mannuronate; 1,6-Anhydro-N-acetyl-beta-muramate; UDP-2-acetamido-2,6-dideoxy-beta-L-arabino-hexos-4-ulose; UDP-4-amino-4,6-dideoxy-N-acetyl-beta-L-altrosamine; UDP-2,4-bis(acetamido)-2,4,6-trideoxy-beta-L-altropyranose; 2,4-Bis(acetamido)-2,4,6-trideoxy-beta-L-altropyranose; Pseudaminic acid; CMP-pseudaminic acid; UDP-N,N'-diacetylbacillosamine; UDP-2-acetamido-3-amino-2,3-dideoxy-alpha-D-glucuronate; UDP-2-acetamido-2-deoxy-alpha-D-ribo-hex-3-uluronate; N,N'-Diacetyllegionaminate; CMP-N,N'-diacetyllegionaminate; 2,4-Diacetamido-2,4,6-trideoxy-D-mannopyranose; GDP-4-amino-4,6-dideoxy-alpha-D-mannose; GDP-4-acetamido-4,6-dideoxy-alpha-D-mannose; 3-Deoxy-D-glycero-D-galacto-non-2-ulopyranosonate; N-Acetylmuramic acid alpha-1-phosphate; 3-Deoxy-D-glycero-D-galacto-non-2-ulopyranosonate 9-phosphate; CMP-3-deoxy-D-glycero-D-galacto-non-2-ulopyranosonate; alpha-D-Galactosamine 1-phosphate; UDP-N-acetyl-alpha-D-xylosamine

This pathway is Amino sugar and nucleotide sugar metabolism - Staphylococcus aureus subsp. aureus USA300_TCH1516 (CA-MRSA).
KEGG pathway sax00520
Class: Metabolism > Carbohydrate metabolism

Modules complete in this genome
UDP-Glc biosynthesis, Glc => UDP-Glc (M00549)

Related pathways
Glycolysis / Gluconeogenesis; Pentose and glucuronate interconversions; Fructose and mannose metabolism; Galactose metabolism; Ascorbate and aldarate metabolism; Starch and sucrose metabolism; Peptidoglycan biosynthesis
